fwgem Ectocarpus sp6 SP: phytosterol biosynthesis (plants)
Organism: Ectocarpus
9 reactions and 11 genes.

1. sterol,NADPH:oxygen oxidoreductase (14-methyl cleaving) (1.14.13.70-RXN)
   obtusifoliol + 3 dioxygen + 3 a reduced [NADPH-hemoprotein reductase] => 4α-methyl-5α-ergosta-8,14,24(28)-trien-3β-ol + formate + 4 H2O + 3 an oxidized [NADPH-hemoprotein reductase] + H+  (cytosol)
   Genes: (Ecto_sp6_S_contig41_12005_1) or (Ecto_sp6_S_contig19_5532_1)

2. 4α-methyl-5α-ergosta-8,14,24(28)-trien-3β-ol Δ14 reductase (RXN-4144)
   4α-methyl-5α-ergosta-8,14,24(28)-trien-3β-ol + NADPH + H+ => 4α-methylfecosterol + NADP+  (cytosol)
   Genes: (Ecto_sp6_S_contig27_8155_1) or (Ecto_sp6_S_contig68_15728_1)

3. S-adenosyl-L-methionine:24-methylenelophenol C-methyltransferase (2.1.1.143-RXN)
   S-adenosyl-L-methionine + 24-methylidenelophenol => H+ + (24Z)-24-ethylidenelophenol + S-adenosyl-L-homocysteine  (cytosol)
   Genes: Ecto_sp6_S_contig3_9112_1

4. rxn07312 (RXN-4021)
   S-adenosyl-L-methionine + cycloartenol => H+ + S-adenosyl-L-homocysteine + 24-methylenecycloartanol  (cytosol)
   Genes: (Ecto_sp6_S_contig3_9129_1) or (Ecto_sp6_S_contig3_9112_1)

5. RXN-4209
   avenasterol + 2 a ferrocytochrome b5 + dioxygen + 2 H+ => 2 H2O + 5-dehydroavenasterol + 2 a ferricytochrome b5  (cytosol)
   Genes: (Ecto_sp6_S_contig68_15681_1) or (Ecto_sp6_S_contig49_13073_1)

6. RXN-4210
   5-dehydroavenasterol + NADPH + H+ => isofucosterol + NADP+  (cytosol)
   Genes: (Ecto_sp6_S_contig2_5978_1) or (Ecto_sp6_S_contig127_2499_1 and Ecto_sp6_S_contig117_1838_1)

7. C-5 sterol desaturase (RXN3O-218)
   episterol + dioxygen + 2 a ferrocytochrome b5 + 2 H+ => ergosta-5,7,24(28)-trien-3β-ol + 2 H2O + 2 a ferricytochrome b5  (cytosol)
   Genes: (Ecto_sp6_S_contig68_15681_1) or (Ecto_sp6_S_contig49_13073_1)

8. RXN-707
   ergosta-5,7,24(28)-trien-3β-ol + NADPH + H+ => chalinasterol + NADP+  (cytosol)
   Genes: (Ecto_sp6_S_contig2_5978_1) or (Ecto_sp6_S_contig127_2499_1 and Ecto_sp6_S_contig117_1838_1)

9. RXN-22207
   chalinasterol + NADPH + H+ => 24-epi-campesterol + NADP+  (cytosol)
   Genes: Ecto_sp6_S_contig27_8155_1

Genes: Ecto_sp6_S_contig41_12005_1, Ecto_sp6_S_contig19_5532_1, Ecto_sp6_S_contig3_9112_1, Ecto_sp6_S_contig27_8155_1, Ecto_sp6_S_contig3_9129_1, Ecto_sp6_S_contig68_15728_1, Ecto_sp6_S_contig68_15681_1, Ecto_sp6_S_contig49_13073_1, Ecto_sp6_S_contig2_5978_1, Ecto_sp6_S_contig127_2499_1, Ecto_sp6_S_contig117_1838_1